Model Exported from COBRA Toolbox (hongzhonglu/yeast_GEM_multi_omics_analysis): tRNA metabolism
Organism: Saccharomyces cerevisiae S288C
26 reactions and 27 genes.

reaction | equation | compartment | EC | gene rule | PMID
arginyl-tRNA synthetase | ATP + L-arginine + tRNA(Arg) → AMP + Arg-tRNA(Arg) + diphosphate | cytoplasm | - | YDR341C | -
Asparaginyl-tRNA synthetase | ATP + L-asparagine + tRNA(Asn) → AMP + Asn-tRNA(Asn) + diphosphate | cytoplasm | - | DED81 | -
asparaginyl-tRNA synthetase, miotchondrial | ATP + L-asparagine + tRNA(Asn) → AMP + Asn-tRNA(Asn) + diphosphate | cytoplasm | - | SLM5 | -
Aspartyl-tRNA synthetase | ATP + L-aspartate + tRNA(Asp) → AMP + Asp-tRNA(Asp) + diphosphate | cytoplasm | - | DPS1 | -
cysteinyl-tRNA synthetase | ATP + L-cysteine + tRNA(Cys) → AMP + Cys-tRNA(Cys) + diphosphate | cytoplasm | - | CRS1 | -
glutaminyl-tRNA synthetase | ATP + L-glutamine + tRNA(Gln) → AMP + diphosphate + Gln-tRNA(Gln) | cytoplasm | - | GLN4 | -
glutamyl-tRNA synthetase | ATP + L-glutamate + tRNA(Glu) → AMP + diphosphate + Glu-tRNA(Glu) | cytoplasm | - | GUS1 | -
histidyl-tRNA synthetase | ATP + L-histidine + tRNA(His) → AMP + diphosphate + His-tRNA(His) | cytoplasm | - | HTS1 | -
isoleucyl-tRNA synthetase | ATP + L-isoleucine + tRNA(Ile) → AMP + diphosphate + Ile-tRNA(Ile) | cytoplasm | - | ILS1 | -
leucyl-tRNA synthetase | ATP + L-leucine + tRNA(Leu) → AMP + diphosphate + Leu-tRNA(Leu) | cytoplasm | - | CDC60 | -
lysyl-tRNA synthetase | ATP + L-lysine + tRNA(Lys) → AMP + diphosphate + Lys-tRNA(Lys) | cytoplasm | - | KRS1 | -
lysyl-tRNA synthetase | ATP + L-lysine + tRNA(Lys) → AMP + diphosphate + Lys-tRNA(Lys) | cytoplasm | - | MSK1 | -
methionyl-tRNA synthetase | ATP + L-methionine + tRNA(Met) → AMP + diphosphate + Met-tRNA(Met) | cytoplasm | - | MES1 | -
methionyl-tRNA synthetase | ATP + L-methionine + tRNA(Met) → AMP + diphosphate + Met-tRNA(Met) | cytoplasm | - | MSM1 | -
phenylalanyl-tRNA synthetase | ATP + L-phenylalanine + tRNA(Phe) → AMP + diphosphate + Phe-tRNA(Phe) | cytoplasm | - | FRS2 and FRS1 | -
prolyl-tRNA synthetase | ATP + L-proline + tRNA(Pro) → AMP + diphosphate + Pro-tRNA(Pro) | cytoplasm | - | YHR020W | -
seryl-tRNA synthetase | ATP + L-serine + tRNA(Ser) → AMP + diphosphate + Ser-tRNA(Ser) | cytoplasm | - | SES1 or DIA4 | -
threonyl-tRNA synthetase | ATP + L-threonine + tRNA(Thr) → AMP + diphosphate + Thr-tRNA(Thr) | cytoplasm | - | THS1 | -
tryptophanyl-tRNA synthetase | ATP + L-tryptophan + tRNA(Trp) → AMP + diphosphate + Trp-tRNA(Trp) | cytoplasm | - | WRS1 | -
valyl-tRNA synthetase | ATP + L-valine + tRNA(Val) → AMP + diphosphate + Val-tRNA(Val) | cytoplasm | - | VAS1 | -
valyl-tRNA synthetase | ATP + L-valine + tRNA(Val) → AMP + diphosphate + Val-tRNA(Val) | cytoplasm | - | VAS1 | -
D-aminoacyl-tRNA deacylase (DTD) (EC 3.1.1.96) (D-tyrosyl-tRNA(Tyr) deacylase) (Gly-tRNA(Ala) deacylase) (EC 3.1.1.-) | H2O + Glycyl-tRNA(Ala) ⇌ H+ + L-glycine + tRNA(Ala) | cytoplasm | - | DTD1 | -
glycyl-tRNA synthetase | ATP + L-glycine + tRNA(Gly) → AMP + diphosphate + Gly-tRNA(Gly) | cytoplasm | - | GRS1 or GRS2 | -
alanyl-tRNA synthetase | ATP + L-alanine + tRNA(Ala) → Ala-tRNA(Ala) + AMP + diphosphate | cytoplasm | - | ALA1 | -
D-aminoacyl-tRNA deacylase (DTD) (EC 3.1.1.96) (D-tyrosyl-tRNA(Tyr) deacylase) (Gly-tRNA(Ala) deacylase) (EC 3.1.1.-) | H2O + D-tyrosyl-tRNA(Tyr) ⇌ H+ + tRNA(Tyr) + D-tyrosine | cytoplasm | - | DTD1 | -
tyrosyl-tRNA synthetase | ATP + L-tyrosine + tRNA(Tyr) → AMP + diphosphate + Tyr-tRNA(Tyr) | cytoplasm | - | TYS1 | -

Genes: ALA1, YDR341C, DED81, SLM5, DPS1, CRS1, GLN4, GUS1, GRS1, GRS2, HTS1, ILS1, CDC60, KRS1, MSK1, MES1, MSM1, FRS2, FRS1, YHR020W, SES1, DIA4, THS1, WRS1, TYS1, VAS1, DTD1